Escherichia_coli_W3110_SEED_model (yw595/SEED): Sialic Acid Metabolism
Organism: Escherichia coli str. K-12 substr. W3110
6 reactions and 5 genes.

1. Acetyl-CoA:D-glucosamine-1-phosphate N-acetyltransferase (rxn03638), EC 2.3.1.4
   Acetyl-CoA + D-Glucosamine1-phosphate → CoA + H+ + N-Acetyl-D-glucosamine1-phosphate  (cytosol)
   Genes: peg.3393

2. UTP:N-acetyl-alpha-D-glucosamine-1-phosphate uridylyltransferase (rxn00293), EC 2.7.7.23
   UTP + N-Acetyl-D-glucosamine1-phosphate ⇌ PPi + UDP-N-acetylglucosamine  (cytosol)
   Genes: peg.3393

3. UDP-N-acetyl-D-glucosamine 2-epimerase (rxn00297), EC 5.1.3.14
   UDP-N-acetylglucosamine ⇌ UDP-N-acetyl-D-mannosamine  (cytosol)
   Genes: peg.3347

4. N-Acetyl-D-glucosamine 6-phosphate 2-epimerase (rxn01506), EC 5.1.3.9
   N-Acetyl-D-glucosamine 6-phosphate ⇌ N-Acetylmannosamine 6-phosphate  (cytosol)
   Genes: peg.3101

5. N-Acetylneuraminate pyruvate-lyase (rxn01322), EC 2.7.1.59, 4.1.3.3, 4.2.1.66
   Neu5Ac ⇌ Pyruvate + N-Acetyl-D-mannosamine  (cytosol)
   Genes: peg.3103

6. D-Glucosamine 1-phosphate 1,6-phosphomutase (rxn01485), EC 5.4.2.2
   D-Glucosamine1-phosphate ⇌ D-Glucosamine phosphate  (cytosol)
   Genes: peg.3055